One subsystem of Phascolarctobacterium succinatutens YIT 12067 (petemeng/metagenomics-best-practices), a genome-scale metabolic model of Phascolarctobacterium succinatutens YIT 12067: 3 reactions and 2 genes.
The model file names no subsystems; reactions are grouped by the subsystem or pathway that their identifiers have in BiGG, VMH, KEGG or MetaCyc, so a group may be only a fragment of its pathway.

1. hydrogenase (ubiquinone-8: 2 protons), periplasmatic
   Hydrogen [cytosol] + 2 proton [cytosol] + Ubiquinone-8 [cytosol] => 2 proton [periplasm] + Ubiquinol-8 [cytosol]

2. L-Lactate dehydrogenase (ubiquinone), EC 1.1.2.3
   L-lactate + Ubiquinone-8 => Pyruvate + Ubiquinol-8  (cytosol)
   Genes: 626939.3.peg.263 or 626939.3.peg.635
   MetaNetX MNXR55668

3. L-Lactate dehydrogenase (menaquinone), EC 1.1.2.3
   L-lactate + Menaquinone 8 => Menaquinol 8 + Pyruvate  (cytosol)
   Genes: 626939.3.peg.263 or 626939.3.peg.635
   MetaNetX MNXR69304

Genes: 626939.3.peg.263, 626939.3.peg.635

Subsystem: Oxidative Phosphorylation